A KEGG organism pathway
Organism: Flavobacteriaceae bacterium UJ101 (Prokaryotes > Bacteria > Bacteroidota > unclassified Flavobacteriaceae) (part 4 of 6)
Projected from a reference pathway through KEGG orthologs, so not all of it need apply to this organism.

Reaction sequence 58 (genes listed for only part of it):
3) dUTP <=> dUMP. dUTP + H2O <=> dUMP + Diphosphate (R02100, EC 3.6.1.23). Catalysed by dUTP diphosphatase: dut|DUT (UJ101_00771).
4) dUMP <=> dTMP. dUMP + 5,10-Methylenetetrahydrofolate <=> Dihydrofolate + dTMP (R02101, EC 2.1.1.45). Catalysed by thymidylate synthase: thyA|TYMS (UJ101_02147).
5) dTMP <=> dTDP. Reaction R02094. No gene is listed for this step.
6) dTDP <=> dTTP. ATP + dTDP <=> ADP + dTTP (R02093, EC 2.7.4.6). Catalysed by nucleoside-diphosphate kinase: ndk|NME.

Reaction sequence 59 (genes listed for only part of it):
1) L-Tyrosine <=> 3-(4-Hydroxyphenyl)pyruvate. L-Tyrosine + 2-Oxoglutarate <=> 3-(4-Hydroxyphenyl)pyruvate + L-Glutamate (R00734, EC 2.6.1.1, 2.6.1.9). Catalysed by aspartate aminotransferase: aspB (UJ101_00607), UJ101_00943, UJ101_02192; histidinol-phosphate aminotransferase: hisC.
2) 3-(4-Hydroxyphenyl)pyruvate <=> Homogentisate. 3-(4-Hydroxyphenyl)pyruvate + Oxygen <=> Homogentisate + CO2 (R02521, EC 1.13.11.27). Catalysed by 4-hydroxyphenylpyruvate dioxygenase: HPD|hppD (UJ101_00092).
3) Homogentisate <=> 4-Maleylacetoacetate. Homogentisate + Oxygen <=> 4-Maleylacetoacetate (R02519, EC 1.13.11.5). Catalysed by homogentisate 1,2-dioxygenase: HGD|hmgA (UJ101_00093).
4) 4-Maleylacetoacetate <=> 4-Fumarylacetoacetate. Reaction R03181. No gene is listed for this step.
5) 4-Fumarylacetoacetate <=> Acetoacetate + Fumarate. Acetoacetate + Fumarate <=> 4-Fumarylacetoacetate + H2O (R01364, EC 3.7.1.2). Catalysed by fumarylacetoacetase: FAH|fahA (UJ101_00091).

Reaction sequence 60 (genes listed for only part of it):
1) Acetyl-CoA <=> Acetoacetyl-CoA. 2 Acetyl-CoA <=> CoA + Acetoacetyl-CoA (R00238, EC 2.3.1.16, 2.3.1.9). Catalysed by acetyl-CoA C-acetyltransferase: atoB (UJ101_01360); acetyl-CoA acyltransferase: fadA|fadI (UJ101_00202).
2) Acetoacetyl-CoA + Acetyl-CoA <=> (S)-3-Hydroxy-3-methylglutaryl-CoA. Reaction R01978. No gene is listed for this step.
3) (S)-3-Hydroxy-3-methylglutaryl-CoA <=> (R)-Mevalonate. Reaction R02082. No gene is listed for this step.
4) (R)-Mevalonate <=> (R)-5-Phosphomevalonate. ATP + (R)-Mevalonate <=> ADP + (R)-5-Phosphomevalonate (R02245, EC 2.7.1.36). Catalysed by mevalonate kinase: MVK|mvaK1 (UJ101_01108).
5) (R)-5-Phosphomevalonate <=> (R)-5-Diphosphomevalonate. Reaction R03245. No gene is listed for this step.
6) (R)-5-Diphosphomevalonate <=> Isopentenyl diphosphate. ATP + (R)-5-Diphosphomevalonate <=> ADP + Orthophosphate + Isopentenyl diphosphate + CO2 (R01121, EC 4.1.1.33). Catalysed by diphosphomevalonate decarboxylase: MVD|mvaD (UJ101_01463).
7) Isopentenyl diphosphate <=> Dimethylallyl diphosphate (R01123, EC 5.3.3.2). Catalysed by isopentenyl-diphosphate Delta-isomerase: idi|IDI (UJ101_02175).

Reaction sequence 61 (genes listed for only part of it):
1) GTP <=> (8S)-3',8-Cyclo-7,8-dihydroguanosine 5'-triphosphate. GTP + S-Adenosyl-L-methionine + Reduced acceptor <=> (8S)-3',8-Cyclo-7,8-dihydroguanosine 5'-triphosphate + 5'-Deoxyadenosine + L-Methionine + Acceptor (R09394, EC 4.1.99.22). Catalysed by GTP 3',8-cyclase: MOCS1|moaA (UJ101_02469).
2) (8S)-3',8-Cyclo-7,8-dihydroguanosine 5'-triphosphate <=> Precursor Z. (8S)-3',8-Cyclo-7,8-dihydroguanosine 5'-triphosphate + H2O <=> Precursor Z + Diphosphate (R11372, EC 4.6.1.17). Catalysed by cyclic pyranopterin monophosphate synthase: moaC (UJ101_02468).
3) Precursor Z <=> Molybdopterin. Precursor Z + 2 Thiocarboxy-[sulfur-carrier protein] <=> Molybdopterin + 2 Sulfur-carrier protein (R09395, EC 2.8.1.12). Catalysed by molybdopterin synthase catalytic subunit: MOCS2|moaE (UJ101_02467).
4) Molybdopterin <=> Adenylated molybdopterin. Reaction R09726. No gene is listed for this step.
5) Adenylated molybdopterin <=> Molybdoenzyme molybdenum cofactor. Adenylated molybdopterin + Molybdate <=> Molybdoenzyme molybdenum cofactor + AMP + H2O (R09735, EC 2.10.1.1). Catalysed by molybdopterin molybdotransferase: moeA (UJ101_02461).

Reaction sequence 62 (genes listed for only part of it):
1) D-Fructose 6-phosphate <=> D-Glucosamine 6-phosphate. L-Glutamine + D-Fructose 6-phosphate <=> L-Glutamate + D-Glucosamine 6-phosphate (R00768, EC 2.6.1.16). Catalysed by glutamine---fructose-6-phosphate transaminase (isomerizing): glmS|GFPT (UJ101_01612).
2) D-Glucosamine 6-phosphate <=> alpha-D-Glucosamine 1-phosphate. Reaction R02060. No gene is listed for this step.
3) alpha-D-Glucosamine 1-phosphate <=> N-Acetyl-alpha-D-glucosamine 1-phosphate. Reaction R05332. No gene is listed for this step.
4) N-Acetyl-alpha-D-glucosamine 1-phosphate <=> UDP-N-acetyl-alpha-D-glucosamine. Reaction R00416. No gene is listed for this step.
5) UDP-N-acetyl-alpha-D-glucosamine <=> UDP-N-acetyl-3-(1-carboxyvinyl)-D-glucosamine. Phosphoenolpyruvate + UDP-N-acetyl-alpha-D-glucosamine <=> UDP-N-acetyl-3-(1-carboxyvinyl)-D-glucosamine + Orthophosphate (R00660, EC 2.5.1.7). Catalysed by UDP-N-acetylglucosamine 1-carboxyvinyltransferase: murA (UJ101_01946).
6) UDP-N-acetyl-3-(1-carboxyvinyl)-D-glucosamine <=> UDP-N-acetylmuramate. UDP-N-acetylmuramate + NAD+ <=> UDP-N-acetyl-3-(1-carboxyvinyl)-D-glucosamine + NADH + H+ (R03191, EC 1.3.1.98). Catalysed by UDP-N-acetylmuramate dehydrogenase: murB (UJ101_02193). Alternatively: UDP-N-acetylmuramate + NADP+ <=> UDP-N-acetyl-3-(1-carboxyvinyl)-D-glucosamine + NADPH + H+ (R03192, EC 1.3.1.98). Catalysed by UDP-N-acetylmuramate dehydrogenase: murB.

Reaction sequence 63 (genes listed for only part of it):
1) Ammonia <=> L-Glutamine. ATP + L-Glutamate + Ammonia <=> ADP + Orthophosphate + L-Glutamine (R00253, EC 6.3.1.2). Catalysed by glutamine synthetase: glnA|GLUL (UJ101_01540).
2) L-Glutamine <=> Carbamoyl phosphate. 2 ATP + L-Glutamine + HCO3- + H2O <=> 2 ADP + Orthophosphate + L-Glutamate + Carbamoyl phosphate (R00575, EC 6.3.5.5). Catalysed by carbamoyl-phosphate synthase large subunit: carB|CPA2 (UJ101_00290), UJ101_02625; carbamoyl-phosphate synthase small subunit: carA|CPA1 (UJ101_02626).
3) Carbamoyl phosphate <=> L-Citrulline. Reaction R01398. No gene is listed for this step.
4) L-Citrulline <=> N-(L-Arginino)succinate. Reaction R01954 (argG|ASS1), as in step 7 of reaction sequence 55.
5) N-(L-Arginino)succinate <=> L-Arginine. Reaction R01086 (argH|ASL), as in step 8 of reaction sequence 55.
6) L-Arginine <=> CO2 + Ammonia. Reaction R13308. No gene is listed for this step.

Reaction sequence 64:
1) Chorismate <=> Prephenate (R01715, EC 5.4.99.5). Catalysed by chorismate mutase: aroG|aroA (UJ101_00626).
2) Prephenate <=> Phenylpyruvate. Prephenate <=> Phenylpyruvate + H2O + CO2 (R01373, EC 4.2.1.51). Catalysed by prephenate dehydratase: pheA2 (UJ101_00623).
3) Phenylpyruvate <=> L-Phenylalanine. L-Phenylalanine + 2-Oxoglutarate <=> Phenylpyruvate + L-Glutamate (R00694, EC 2.6.1.1, 2.6.1.9). Catalysed by aspartate aminotransferase: aspB, UJ101_00943, UJ101_02192; histidinol-phosphate aminotransferase: hisC.

Reaction sequence 65 (genes listed for only part of it):
1) L-Methionine <=> S-Adenosyl-L-methionine. Orthophosphate + Diphosphate + S-Adenosyl-L-methionine <=> ATP + L-Methionine + H2O (R00177, EC 2.5.1.6). Catalysed by S-adenosylmethionine synthetase: metK (UJ101_00456).
2) S-Adenosyl-L-methionine <=> S-Adenosyl-L-homocysteine. S-Adenosyl-L-methionine + DNA cytosine <=> S-Adenosyl-L-homocysteine + 5-Methylcytosine in DNA (R04858, EC 2.1.1.37). Catalysed by DNA (cytosine-5)-methyltransferase 1: DNMT1|dcm (UJ101_01712).
3) S-Adenosyl-L-homocysteine <=> L-Homocysteine. Reaction R00192. No gene is listed for this step.
4) L-Serine + L-Homocysteine <=> L-Cystathionine. L-Serine + L-Homocysteine <=> L-Cystathionine + H2O (R01290, EC 4.2.1.22). Catalysed by cystathionine beta-synthase: CBS (UJ101_00487).

Reaction sequence 66 (genes listed for only part of it):
1) Sulfate <=> Adenylyl sulfate. ATP + Sulfate <=> Diphosphate + Adenylyl sulfate (R00529, EC 2.7.7.4). Catalysed by sulfate adenylyltransferase subunit 1: cysN (UJ101_00325); sulfate adenylyltransferase subunit 2: cysD (UJ101_00326).
2) Adenylyl sulfate <=> 3'-Phosphoadenylyl sulfate. Reaction R00509. No gene is listed for this step.
3) 3'-Phosphoadenylyl sulfate <=> Sulfite. Thioredoxin + 3'-Phosphoadenylyl sulfate <=> Thioredoxin disulfide + Sulfite + Adenosine 3',5'-bisphosphate (R02021, EC 1.8.4.8). Catalysed by phosphoadenosine phosphosulfate reductase: nirA (UJ101_00574).
4) Sulfite <=> Hydrogen sulfide. Hydrogen sulfide + 6 Oxidized ferredoxin + 3 H2O <=> Sulfite + 6 Reduced ferredoxin + 6 H+ (R00859, EC 1.8.7.1). Catalysed by sulfite reductase (ferredoxin): sir (UJ101_00248).

Reaction sequence 67 (genes listed for only part of it):
1) L-Methionine <=> S-Adenosyl-L-methionine. Reaction R00177 (metK), as in step 1 of reaction sequence 65.
2) S-Adenosyl-L-methionine <=> S-Adenosyl-L-homocysteine. Reaction R10404. No gene is listed for this step.
3) S-Adenosyl-L-homocysteine <=> S-Ribosyl-L-homocysteine. S-Adenosyl-L-homocysteine + H2O <=> S-Ribosyl-L-homocysteine + Adenine (R00194, EC 3.2.2.9). Catalysed by adenosylhomocysteine nucleosidase: mtnN|mtn|pfs (UJ101_01198).
4) S-Ribosyl-L-homocysteine <=> L-Homocysteine. S-Ribosyl-L-homocysteine <=> (S)-4,5-Dihydroxypentane-2,3-dione + L-Homocysteine (R01291, EC 4.4.1.21). Catalysed by S-ribosylhomocysteine lyase: luxS (UJ101_01197).
5) L-Homocysteine <=> L-Cystathionine. Reaction R10305. No gene is listed for this step.
6) L-Cystathionine <=> L-Cysteine. Reaction R01001. No gene is listed for this step.

Reaction sequence 68 (genes listed for only part of it):
1) Hydroxyproline <=> cis-4-Hydroxy-D-proline (R03296, EC 5.1.1.8). Catalysed by 4-hydroxyproline epimerase: UJ101_02218.
2) cis-4-Hydroxy-D-proline <=> 1-Pyrroline-4-hydroxy-2-carboxylate. Reaction R11428. No gene is listed for this step.
3) 1-Pyrroline-4-hydroxy-2-carboxylate <=> 2,5-Dioxopentanoate. 1-Pyrroline-4-hydroxy-2-carboxylate + H2O <=> 2,5-Dioxopentanoate + Ammonia (R02280, EC 3.5.4.22). Catalysed by 1-pyrroline-4-hydroxy-2-carboxylate deaminase: UJ101_02216.
4) 2,5-Dioxopentanoate <=> 2-Oxoglutarate. 2,5-Dioxopentanoate + NADP+ + H2O <=> 2-Oxoglutarate + NADPH + H+ (R00264, EC 1.2.1.26). Catalysed by 2,5-dioxopentanoate dehydrogenase: aldH (UJ101_02217).

Reaction sequence 69 (genes listed for only part of it):
1) 5-(2-Hydroxyethyl)-4-methylthiazole <=> 4-Methyl-5-(2-phosphooxyethyl)thiazole. Reaction R04448. No gene is listed for this step.
2) New starting compound: 4-Amino-5-hydroxymethyl-2-methylpyrimidine <=> 4-Amino-2-methyl-5-(phosphooxymethyl)pyrimidine. ATP + 4-Amino-5-hydroxymethyl-2-methylpyrimidine <=> ADP + 4-Amino-2-methyl-5-(phosphooxymethyl)pyrimidine (R03471, EC 2.7.1.49). Catalysed by hydroxymethylpyrimidine/phosphomethylpyrimidine kinase: UJ101_02705.
3) 4-Amino-2-methyl-5-(phosphooxymethyl)pyrimidine <=> 4-Amino-5-hydroxymethyl-2-methylpyrimidine diphosphate. Reaction R04509 (UJ101_02705), as in step 7 of reaction sequence 53.
4) 4-Amino-5-hydroxymethyl-2-methylpyrimidine diphosphate + 4-Methyl-5-(2-phosphooxyethyl)thiazole <=> Thiamin monophosphate. 4-Amino-5-hydroxymethyl-2-methylpyrimidine diphosphate + 4-Methyl-5-(2-phosphooxyethyl)thiazole <=> Diphosphate + Thiamin monophosphate (R03223, EC 2.5.1.3). Catalysed by thiamine-phosphate pyrophosphorylase: thiE, UJ101_02706.

Reaction sequence 70 (genes listed for only part of it):
1) UDP-N-acetyl-alpha-D-glucosamine <=> UDP-2-acetamido-2,6-dideoxy-beta-L-arabino-hexos-4-ulose. UDP-N-acetyl-alpha-D-glucosamine <=> UDP-2-acetamido-2,6-dideoxy-beta-L-arabino-hexos-4-ulose + H2O (R09697, EC 4.2.1.115). Catalysed by UDP-N-acetylglucosamine 4,6-dehydratase: wbpP (UJ101_00323).
2) UDP-2-acetamido-2,6-dideoxy-beta-L-arabino-hexos-4-ulose <=> UDP-4-amino-4,6-dideoxy-N-acetyl-beta-L-altrosamine. Reaction R09825. No gene is listed for this step.
3) UDP-4-amino-4,6-dideoxy-N-acetyl-beta-L-altrosamine <=> UDP-2,4-bis(acetamido)-2,4,6-trideoxy-beta-L-altropyranose. UDP-4-amino-4,6-dideoxy-N-acetyl-beta-L-altrosamine + Acetyl-CoA <=> UDP-2,4-bis(acetamido)-2,4,6-trideoxy-beta-L-altropyranose + CoA (R09842, EC 2.3.1.202). Catalysed by UDP-4-amino-4,6-dideoxy-N-acetyl-beta-L-altrosamine N-acetyltransferase: pseH (UJ101_00317).
4) UDP-2,4-bis(acetamido)-2,4,6-trideoxy-beta-L-altropyranose <=> 2,4-Bis(acetamido)-2,4,6-trideoxy-beta-L-altropyranose. Reaction R09834. No gene is listed for this step.
5) 2,4-Bis(acetamido)-2,4,6-trideoxy-beta-L-altropyranose <=> Pseudaminic acid. 2,4-Bis(acetamido)-2,4,6-trideoxy-beta-L-altropyranose + Phosphoenolpyruvate + H2O <=> Pseudaminic acid + Orthophosphate (R09841, EC 2.5.1.97). Catalysed by pseudaminic acid synthase: neuB (UJ101_00315).
6) Pseudaminic acid <=> CMP-pseudaminic acid. Reaction R09843. No gene is listed for this step.

Reaction sequence 71 (genes listed for only part of it):
1) dTDP-4-oxo-6-deoxy-D-glucose <=> dTDP-3,4-dioxo-2,6-dideoxy-D-glucose. dTDP-4-oxo-6-deoxy-D-glucose <=> dTDP-3,4-dioxo-2,6-dideoxy-D-glucose + H2O (R05518, EC 4.2.1.159). Catalysed by dTDP-4-dehydro-6-deoxy-alpha-D-glucopyranose 2,3-dehydratase: UJ101_00308, UJ101_00547.
2) dTDP-3,4-dioxo-2,6-dideoxy-D-glucose <=> dTDP-4-oxo-2,6-dideoxy-D-glucose. dTDP-3,4-dioxo-2,6-dideoxy-D-glucose + NADPH + H+ <=> dTDP-4-oxo-2,6-dideoxy-D-glucose + NADP+ (R05526, EC 1.1.1.384). Catalysed by dTDP-3,4-didehydro-2,6-dideoxy-alpha-D-glucose 3-reductase: iolG (UJ101_00307), UJ101_00546.
3) dTDP-4-oxo-2,6-dideoxy-D-glucose <=> dTDP-4-oxo-2,6-dideoxy-L-mannose. Reaction R08597. No gene is listed for this step.
4) dTDP-4-oxo-2,6-dideoxy-L-mannose <=> dTDP-L-olivose. Reaction R06434. No gene is listed for this step.

Reaction sequence 72 (genes listed for only part of it):
1) GMP <=> Guanosine. GMP + H2O <=> Guanosine + Orthophosphate (R01227, EC 3.1.3.5). Catalysed by 5'-nucleotidase: UJ101_00521; 5'/3'-nucleotidase: surE (UJ101_01986).
2) Guanosine <=> Guanine. Guanosine + Orthophosphate <=> Guanine + alpha-D-Ribose 1-phosphate (R02147, EC 2.4.2.1). Catalysed by purine-nucleoside phosphorylase: deoD (UJ101_01689).
3) Guanine <=> Xanthine. Reaction R01676. No gene is listed for this step.
4) Xanthine <=> Urate. Reaction R02103 or R02107. No gene is listed for this step.

Reaction sequence 73 (genes listed for only part of it):
1) UDP-N-acetyl-alpha-D-glucosamine <=> UDP-N-acetyl-2-amino-2-deoxy-D-glucuronate. UDP-N-acetyl-alpha-D-glucosamine + 2 NAD+ + H2O <=> UDP-N-acetyl-2-amino-2-deoxy-D-glucuronate + 2 NADH + 2 H+ (R00421, EC 1.1.1.136). Catalysed by UDP-N-acetyl-D-glucosamine/UDP-N-acetyl-D-galactosamine dehydrogenase: wbpO (UJ101_00324), UJ101_02386.
2) UDP-N-acetyl-2-amino-2-deoxy-D-glucuronate <=> UDP-N-acetyl-D-galactosaminuronic acid. Reaction R08706. No gene is listed for this step.
3) From the substrate of step 1: UDP-N-acetyl-alpha-D-glucosamine <=> UDP-N-acetyl-D-galactosamine. Reaction R00418. No gene is listed for this step.
4) UDP-N-acetyl-D-galactosamine <=> UDP-N-acetyl-D-galactosaminuronic acid. UDP-N-acetyl-D-galactosamine + 2 NAD+ + H2O <=> UDP-N-acetyl-D-galactosaminuronic acid + 2 NADH + 2 H+ (R06894, EC 1.1.1.-). Catalysed by UDP-N-acetyl-D-glucosamine/UDP-N-acetyl-D-galactosamine dehydrogenase: wbpO, UJ101_02386.

Reaction sequence 74 (genes listed for only part of it):
1) Lycopene <=> gamma-Carotene. Reaction R05341. No gene is listed for this step.
2) gamma-Carotene <=> beta-Carotene. Reaction R03824. No gene is listed for this step.
3) beta-Carotene => beta-Cryptoxanthin. beta-Carotene + 2 Reduced ferredoxin + H+ + Oxygen <=> beta-Cryptoxanthin + 2 Oxidized ferredoxin + H2O (R07558, EC 1.14.15.24). Catalysed by beta-carotene 3-hydroxylase: crtZ (UJ101_02156).
4) beta-Cryptoxanthin => Zeaxanthin. beta-Cryptoxanthin + 2 Reduced ferredoxin + H+ + Oxygen <=> Zeaxanthin + 2 Oxidized ferredoxin + H2O (R07559, EC 1.14.15.24). Catalysed by beta-carotene 3-hydroxylase: crtZ.

Further reactions:
* (S)-3-Hydroxyhexadecanoyl-CoA <=> 3-Oxopalmitoyl-CoA. (S)-3-Hydroxyhexadecanoyl-CoA + NAD+ <=> 3-Oxopalmitoyl-CoA + NADH + H+ (R04737, EC 1.1.1.35). Catalysed by 3-hydroxyacyl-CoA dehydrogenase: fadN (UJ101_00203).
* 3-Oxopalmitoyl-CoA <=> Tetradecanoyl-CoA + Acetyl-CoA. Tetradecanoyl-CoA + Acetyl-CoA <=> CoA + 3-Oxopalmitoyl-CoA (R03991, EC 2.3.1.16). Catalysed by acetyl-CoA acyltransferase: fadA|fadI.
* (S)-3-Hydroxytetradecanoyl-CoA <=> 3-Oxotetradecanoyl-CoA. (S)-3-Hydroxytetradecanoyl-CoA + NAD+ <=> 3-Oxotetradecanoyl-CoA + NADH (R04739, EC 1.1.1.35). Catalysed by 3-hydroxyacyl-CoA dehydrogenase: fadN.
* 3-Oxotetradecanoyl-CoA <=> Lauroyl-CoA + Acetyl-CoA. Lauroyl-CoA + Acetyl-CoA <=> CoA + 3-Oxotetradecanoyl-CoA (R03858, EC 2.3.1.16). Catalysed by acetyl-CoA acyltransferase: fadA|fadI.
* (S)-3-Hydroxydodecanoyl-CoA <=> 3-Oxododecanoyl-CoA. (S)-3-Hydroxydodecanoyl-CoA + NAD+ <=> 3-Oxododecanoyl-CoA + NADH + H+ (R04741, EC 1.1.1.35). Catalysed by 3-hydroxyacyl-CoA dehydrogenase: fadN.
* 3-Oxododecanoyl-CoA <=> Decanoyl-CoA + Acetyl-CoA. Decanoyl-CoA + Acetyl-CoA <=> CoA + 3-Oxododecanoyl-CoA (R04742, EC 2.3.1.16). Catalysed by acetyl-CoA acyltransferase: fadA|fadI.
* (S)-Hydroxydecanoyl-CoA <=> 3-Oxodecanoyl-CoA. (S)-Hydroxydecanoyl-CoA + NAD+ <=> 3-Oxodecanoyl-CoA + NADH + H+ (R04743, EC 1.1.1.35). Catalysed by 3-hydroxyacyl-CoA dehydrogenase: fadN.
* 3-Oxodecanoyl-CoA <=> Octanoyl-CoA + Acetyl-CoA. Octanoyl-CoA + Acetyl-CoA <=> CoA + 3-Oxodecanoyl-CoA (R03778, EC 2.3.1.16). Catalysed by acetyl-CoA acyltransferase: fadA|fadI.
* (S)-3-Hydroxyoctanoyl-CoA <=> 3-Oxooctanoyl-CoA. (S)-3-Hydroxyoctanoyl-CoA + NAD+ <=> 3-Oxooctanoyl-CoA + NADH + H+ (R04745, EC 1.1.1.35). Catalysed by 3-hydroxyacyl-CoA dehydrogenase: fadN.
* 3-Oxooctanoyl-CoA <=> Hexanoyl-CoA + Acetyl-CoA. Hexanoyl-CoA + Acetyl-CoA <=> CoA + 3-Oxooctanoyl-CoA (R04747, EC 2.3.1.16). Catalysed by acetyl-CoA acyltransferase: fadA|fadI.
* (S)-Hydroxyhexanoyl-CoA <=> 3-Oxohexanoyl-CoA. (S)-Hydroxyhexanoyl-CoA + NAD+ <=> 3-Oxohexanoyl-CoA + NADH + H+ (R04748, EC 1.1.1.35). Catalysed by 3-hydroxyacyl-CoA dehydrogenase: fadN.
* 3-Oxohexanoyl-CoA <=> Butanoyl-CoA + Acetyl-CoA. Acetyl-CoA + Butanoyl-CoA <=> CoA + 3-Oxohexanoyl-CoA (R01177, EC 2.3.1.16, 2.3.1.9). Catalysed by acetyl-CoA C-acetyltransferase: atoB; acetyl-CoA acyltransferase: fadA|fadI.
* Crotonoyl-CoA <=> (S)-3-Hydroxybutanoyl-CoA. (S)-3-Hydroxybutanoyl-CoA <=> Crotonoyl-CoA + H2O (R03026, EC 4.2.1.150). Catalysed by short-chain-enoyl-CoA hydratase: paaF|echA (UJ101_01312).
* (S)-3-Hydroxybutanoyl-CoA <=> Acetoacetyl-CoA. (S)-3-Hydroxybutanoyl-CoA + NAD+ <=> Acetoacetyl-CoA + NADH + H+ (R01975, EC 1.1.1.35). Catalysed by 3-hydroxyacyl-CoA dehydrogenase: fadN.
* 3-Oxo-OPC8-CoA <=> OPC6-CoA. OPC6-CoA + Acetyl-CoA <=> CoA + 3-Oxo-OPC8-CoA (R07891, EC 2.3.1.16). Catalysed by acetyl-CoA acyltransferase: fadA|fadI.
* 3-Oxo-OPC6-CoA <=> OPC4-CoA. OPC4-CoA + Acetyl-CoA <=> CoA + 3-Oxo-OPC6-CoA (R07895, EC 2.3.1.16). Catalysed by acetyl-CoA acyltransferase: fadA|fadI.
* 3-Oxo-OPC4-CoA <=> (+)-7-Isojasmonic acid CoA. (+)-7-Isojasmonic acid CoA + Acetyl-CoA <=> CoA + 3-Oxo-OPC4-CoA (R07899, EC 2.3.1.16). Catalysed by acetyl-CoA acyltransferase: fadA|fadI.
* Dolichyl phosphate <=> Dolichyl beta-D-glucosyl phosphate. UDP-glucose + Dolichyl phosphate <=> UDP + Dolichyl beta-D-glucosyl phosphate (R01005, EC 2.4.1.117). Catalysed by dolichyl-phosphate beta-glucosyltransferase: ALG5 (UJ101_02023).
* 2-Oxoglutarate <=> L-Glutamate. L-Glutamate + NADP+ + H2O <=> 2-Oxoglutarate + Ammonia + NADPH + H+ (R00248, EC 1.4.1.13, 1.4.1.4). Catalysed by glutamate dehydrogenase (NADP+): gdhA (UJ101_01538); glutamate synthase (NADPH) large chain: UJ101_02440; glutamate synthase (NADPH) small chain: gltD (UJ101_02439).
* D-Erythrose 4-phosphate + Glycerone phosphate <=> Sedoheptulose 1,7-bisphosphate. Sedoheptulose 1,7-bisphosphate <=> Glycerone phosphate + D-Erythrose 4-phosphate (R01829, EC 4.1.2.13). Catalysed by fructose-bisphosphate aldolase, class II: FBA|fbaA.
* 5'-Methylthioadenosine <=> 5-Methylthio-D-ribose. 5'-Methylthioadenosine + H2O <=> Adenine + 5-Methylthio-D-ribose (R01401, EC 3.2.2.9). Catalysed by adenosylhomocysteine nucleosidase: mtnN|mtn|pfs.
* (1R,6S)-6-Amino-5-oxocyclohex-2-ene-1-carboxylate <=> (1R,5aS,6R)-4a-Hydroxy-1,4,4a,5,5a,6,9,10a-octahydrophenazine-1,6-dicarboxylate. 2 (1R,6S)-6-Amino-5-oxocyclohex-2-ene-1-carboxylate <=> (1R,5aS,6R)-4a-Hydroxy-1,4,4a,5,5a,6,9,10a-octahydrophenazine-1,6-dicarboxylate + H2O (R11568). Catalysed by phenazine biosynthesis protein: UJ101_02231.
* (1R,5aS,6R)-4a-Hydroxy-1,4,4a,5,5a,6,9,10a-octahydrophenazine-1,6-dicarboxylate <=> (1R,6R)-1,4,5,5a,6,9-Hexahydrophenazine-1,6-dicarboxylate. (1R,5aS,6R)-4a-Hydroxy-1,4,4a,5,5a,6,9,10a-octahydrophenazine-1,6-dicarboxylate <=> (1R,6R)-1,4,5,5a,6,9-Hexahydrophenazine-1,6-dicarboxylate + H2O (R11569). Catalysed by phenazine biosynthesis protein: UJ101_02231.
* 5-Oxopentanoate <=> Glutarate. 5-Oxopentanoate + NAD+ + H2O <=> Glutarate + NADH + H+ (R02401, EC 1.2.1.20). Catalysed by succinate-semialdehyde dehydrogenase / glutarate-semialdehyde dehydrogenase: astD (UJ101_00685).
* Glutaryl-CoA <=> Crotonoyl-CoA. Glutaryl-CoA + Electron-transferring flavoprotein <=> Crotonoyl-CoA + Reduced electron-transferring flavoprotein + CO2 (R02488, EC 1.3.8.6). Catalysed by glutaryl-CoA dehydrogenase: GCDH|gcdH (UJ101_00708).
* L-2-Aminoadipate 6-semialdehyde <=> L-2-Aminoadipate (R13037). Catalysed by L-aminoadipate-semialdehyde dehydrogenase: UJ101_00707.
* Hydroxypyruvate <=> D-Glycerate. D-Glycerate + NAD+ <=> Hydroxypyruvate + NADH + H+ (R01388, EC 1.1.1.81). Catalysed by glyoxylate/hydroxypyruvate reductase: ghrA (UJ101_00110).
* alpha-D-Glucose 6-phosphate <=> beta-D-Glucose 6-phosphate (R02739, EC 5.3.1.9). Catalysed by glucose-6-phosphate isomerase: GPI|pgi.
* 2-Phosphoglycolate <=> Glycolate. 2-Phosphoglycolate + H2O <=> Glycolate + Orthophosphate (R01334, EC 3.1.3.18). Catalysed by phosphoglycolate phosphatase: gph (UJ101_01194).
* Hydroxypyruvate <=> D-Glycerate. D-Glycerate + NADP+ <=> Hydroxypyruvate + NADPH + H+ (R01392, EC 1.1.1.79, 1.1.1.81). Catalysed by glyoxylate/hydroxypyruvate reductase: ghrA.
* Uridine <=> alpha-D-Ribose 1-phosphate. Uridine + Orthophosphate <=> Uracil + alpha-D-Ribose 1-phosphate (R01876, EC 2.4.2.3). Catalysed by uridine phosphorylase: udp|UPP (UJ101_02122).
* 2-Methoxy-6-all-trans-polyprenyl-1,4-benzoquinol <=> 5-Methoxy-2-methyl-3-(all-trans-polyprenyl)benzene-1,4-diol. S-Adenosyl-L-methionine + 2-Methoxy-6-all-trans-polyprenyl-1,4-benzoquinol <=> S-Adenosyl-L-homocysteine + 5-Methoxy-2-methyl-3-(all-trans-polyprenyl)benzene-1,4-diol (R09737, EC 2.1.1.201). Catalysed by demethylmenaquinone methyltransferase / 2-methoxy-6-polyprenyl-1,4-benzoquinol methylase: ubiE.
* UDP-glucose <=> UDP-glucuronate. UDP-glucose + H2O + 2 NAD+ <=> UDP-glucuronate + 2 NADH + 2 H+ (R00286, EC 1.1.1.22). Catalysed by UDPglucose 6-dehydrogenase: UGDH|ugd (UJ101_00145).
* Cob(II)yrinate a,c diamide <=> Adenosyl cobyrinate a,c diamide. 2 ATP + 2 Cob(II)yrinate a,c diamide + [Reduced NADPH---hemoprotein reductase] <=> 2 Triphosphate + 2 Adenosyl cobyrinate a,c diamide + [Oxidized NADPH---hemoprotein reductase] (R12184, EC 2.5.1.17). Catalysed by cob(I)alamin adenosyltransferase: MMAB|pduO (UJ101_00219).
* (GlcA)2 (GlcN)1 (GlcNAc)1 (LIdoA)1 (S)4 <=> (GlcA)2 (GlcN)1 (GlcNAc)1 (LIdoA)1 (S)3. G13034 + H2O <=> G13035 + Sulfate (R07812, EC 3.1.6.13). Catalysed by iduronate 2-sulfatase: GNS (UJ101_00822).
* Phenylacetyl-CoA <=> 2-(1,2-Epoxy-1,2-dihydrophenyl)acetyl-CoA. Phenylacetyl-CoA + Oxygen + NADPH + H+ <=> 2-(1,2-Epoxy-1,2-dihydrophenyl)acetyl-CoA + H2O + NADP+ (R09838, EC 1.14.13.149). Catalysed by ring-1,2-phenylacetyl-CoA epoxidase subunit PaaE: kshB (UJ101_01625).
* (3S)-3-Hydroxyadipyl-CoA <=> 3-Oxoadipyl-CoA. (3S)-3-Hydroxyadipyl-CoA + NAD+ <=> 3-Oxoadipyl-CoA + NADH + H+ (R06941, EC 1.1.1.157). Catalysed by 3-hydroxybutyryl-CoA dehydrogenase: paaH|hbd|fadB|mmgB (UJ101_02020).
* 3-Oxoadipyl-CoA <=> Succinyl-CoA. Succinyl-CoA + Acetyl-CoA <=> CoA + 3-Oxoadipyl-CoA (R00829, EC 2.3.1.16). Catalysed by acetyl-CoA acyltransferase: fadA|fadI.
* Coproporphyrin III <=> Fe-coproporphyrin III. Fe-coproporphyrin III + 2 H+ <=> Coproporphyrin III + Fe2+ (R11329, EC 4.99.1.9). Catalysed by protoporphyrin/coproporphyrin ferrochelatase: hemH|FECH.
* Glycine <=> Iminoglycine. Glycine + Oxygen <=> Iminoglycine + Hydrogen peroxide (R07463, EC 1.4.3.19). Catalysed by glycine oxidase: UJ101_00970.
* L-Leucine <=> 4-Methyl-2-oxopentanoate. L-Leucine + 2-Oxoglutarate <=> 4-Methyl-2-oxopentanoate + L-Glutamate (R01090, EC 2.6.1.42). Catalysed by branched-chain amino acid aminotransferase: ilvE, UJ101_02362.
* 3-Methylcrotonyl-CoA <=> 3-Methylglutaconyl-CoA. ATP + 3-Methylcrotonyl-CoA + HCO3- <=> ADP + Orthophosphate + 3-Methylglutaconyl-CoA (R04138, EC 6.4.1.4). Catalysed by 3-methylcrotonyl-CoA carboxylase beta subunit: UJ101_00245.
* (S)-3-Hydroxy-3-methylglutaryl-CoA <=> Acetoacetate. (S)-3-Hydroxy-3-methylglutaryl-CoA <=> Acetyl-CoA + Acetoacetate (R01360, EC 4.1.3.4). Catalysed by hydroxymethylglutaryl-CoA lyase: HMGCL|hmgL (UJ101_00894).
* D-Glyceraldehyde 3-phosphate + Pyruvate <=> 1-Deoxy-D-xylulose 5-phosphate. Pyruvate + D-Glyceraldehyde 3-phosphate <=> 1-Deoxy-D-xylulose 5-phosphate + CO2 (R05636, EC 2.2.1.7). Catalysed by 1-deoxy-D-xylulose-5-phosphate synthase: dxs (UJ101_01675).
* Oxaloacetate <=> L-Aspartate. L-Aspartate + 2-Oxoglutarate <=> Oxaloacetate + L-Glutamate (R00355, EC 2.6.1.1). Catalysed by aspartate aminotransferase: aspB, UJ101_00943, UJ101_02192.
* Anthraniloyl-CoA <=> 2-Methylquinolin-4-ol. Anthraniloyl-CoA + 2 Malonyl-CoA <=> 2-Methylquinolin-4-ol + 3 CO2 + 3 CoA (R12049, EC 2.3.1.-). Catalysed by acyl carrier protein: UJ101_01103.
* Indoleglycerol phosphate <=> Indole. Indoleglycerol phosphate <=> Indole + D-Glyceraldehyde 3-phosphate (R02340, EC 4.2.1.20). Catalysed by tryptophan synthase alpha chain: trpA; tryptophan synthase beta chain: trpB.
* Acetate <=> Acetyl-CoA. ATP + Acetate + CoA <=> AMP + Diphosphate + Acetyl-CoA (R00235, EC 6.2.1.1). Catalysed by acetyl-CoA synthetase: ACSS|acs (UJ101_02288).
* 5,10-Methylenetetrahydrofolate <=> 5-Methyltetrahydrofolate. 5-Methyltetrahydrofolate + NAD+ <=> 5,10-Methylenetetrahydrofolate + NADH + H+ (R07168, EC 1.5.1.54). Catalysed by methylenetetrahydrofolate reductase (NADH): metF|MTHFR (UJ101_00791).
* 2-Oxo-3-hydroxy-4-phosphobutanoate <=> O-Phospho-4-hydroxy-L-threonine. O-Phospho-4-hydroxy-L-threonine + 2-Oxoglutarate <=> 2-Oxo-3-hydroxy-4-phosphobutanoate + L-Glutamate (R05085, EC 2.6.1.52). Catalysed by phosphoserine aminotransferase: serC|PSAT1.
* 3-Amino-2-oxopropyl phosphate <=> Pyridoxine phosphate. 3-Amino-2-oxopropyl phosphate + 1-Deoxy-D-xylulose 5-phosphate <=> Pyridoxine phosphate + Orthophosphate + 2 H2O (R05838, EC 2.6.99.2). Catalysed by pyridoxine 5-phosphate synthase: pdxJ (UJ101_00934).
* Pyridoxine phosphate <=> Pyridoxal phosphate. Pyridoxine phosphate + Oxygen <=> Hydrogen peroxide + Pyridoxal phosphate (R00278, EC 1.4.3.5). Catalysed by pyridoxamine 5'-phosphate oxidase: pdxH|PNPO (UJ101_00435).
* IMP <=> Inosine. IMP + H2O <=> Inosine + Orthophosphate (R01126, EC 3.1.3.5). Catalysed by 5'-nucleotidase: UJ101_00521; 5'/3'-nucleotidase: surE.
* AMP <=> Adenosine. AMP + H2O <=> Adenosine + Orthophosphate (R00183, EC 3.1.3.5). Catalysed by 5'-nucleotidase: UJ101_00521; 5'/3'-nucleotidase: surE.
* Inosine <=> Hypoxanthine. Inosine + Orthophosphate <=> Hypoxanthine + alpha-D-Ribose 1-phosphate (R01863, EC 2.4.2.1). Catalysed by purine-nucleoside phosphorylase: deoD.
* Thiamin monophosphate <=> Thiamine. Thiamin monophosphate + H2O <=> Thiamine + Orthophosphate (R02135, EC 3.1.3.100). Catalysed by ribosome biogenesis GTPase / thiamine phosphate phosphatase: rsgA|engC (UJ101_02205).
* Thiamine <=> Thiamin diphosphate. ATP + Thiamine <=> AMP + Thiamin diphosphate (R00619, EC 2.7.6.2). Catalysed by thiamine pyrophosphokinase: thiN|TPK1|THI80 (UJ101_00038).
* (S)-Dihydroorotate <=> Orotate. (S)-Dihydroorotate + Fumarate <=> Orotate + Succinate (R01867, EC 1.3.98.1). Catalysed by dihydroorotate dehydrogenase (fumarate): pyrDI (UJ101_01334).
* Orotate + 5-Phospho-alpha-D-ribose 1-diphosphate <=> Orotidine 5'-phosphate. Orotidine 5'-phosphate + Diphosphate <=> Orotate + 5-Phospho-alpha-D-ribose 1-diphosphate (R01870, EC 2.4.2.10). Catalysed by uridine monophosphate synthetase: UMPS (UJ101_01335).
* Orotidine 5'-phosphate <=> UMP. Orotidine 5'-phosphate <=> UMP + CO2 (R00965, EC 4.1.1.23). Catalysed by uridine monophosphate synthetase: UMPS.
* Starch <=> Maltodextrin. Starch + n H2O <=> (n+1) Maltodextrin (R11261, EC 3.2.1.68). Catalysed by isoamylase: treX|glgX (UJ101_00128).
* L-Threonine <=> 2-Oxobutanoate. L-Threonine <=> 2-Oxobutanoate + Ammonia (R00996, EC 4.3.1.19). Catalysed by threonine dehydratase: ilvA|tdcB (UJ101_00885).
* (Gal)1 (GlcNAc)2 (S)1 <=> (Gal)1 (GlcNAc)1 (S)1. G13074 + H2O <=> G01391 + N-Acetyl-D-glucosamine (R07809, EC 3.2.1.52). Catalysed by hexosaminidase: HEXA_B (UJ101_00663).
* (Gal)1 (GlcNAc)2 (S)2 <=> (Gal)1 (GlcNAc)1 (S)1. G13073 + H2O <=> G01391 + N-Acetyl-D-glucosamine 6-sulfate (R07810, EC 3.2.1.52). Catalysed by hexosaminidase: HEXA_B.
* 7,8-Dihydroneopterin 3'-triphosphate <=> 6-Pyruvoyltetrahydropterin. 7,8-Dihydroneopterin 3'-triphosphate <=> 6-Pyruvoyltetrahydropterin + Triphosphate (R04286, EC 4.2.3.12). Catalysed by 6-pyruvoyltetrahydropterin/6-carboxytetrahydropterin synthase: queD|ptpS|PTS, UJ101_01495.
* L-Tyrosine <=> Tyramine. L-Tyrosine <=> Tyramine + CO2 (R00736, EC 4.1.1.25). Catalysed by tyrosine decarboxylase / aspartate 1-decarboxylase: mfnA|adc.
* (2R)-3-Sulfolactate <=> 3-Sulfopyruvate. (2R)-3-Sulfolactate + NAD+ <=> 3-Sulfopyruvate + NADH + H+ (R07136, EC 1.1.1.37). Catalysed by malate dehydrogenase: mdh.

The pathway described above: Metabolic pathways - Flavobacteriaceae bacterium UJ101
KEGG pathway fbu01100
